One subsystem of TRUNC_050 (petemeng/metagenomics-best-practices), a genome-scale metabolic model of an organism or community that the file does not name: 5 reactions and 2 genes.

1. NADP+ 2'-phosphohydrolase, EC 3.1.3.2, 3.1.3.1
   H2O + NADP => Phosphate + NAD  (cytosol)
   Genes: TRUNC_050__k141_10972_19 or TRUNC_050__k141_22184_5

2. Riboflavin-5-phosphate phosphohydrolase (acid optimum), EC 3.1.3.2, 3.1.3.1
   H2O + FMN => Phosphate + Riboflavin  (cytosol)
   Genes: TRUNC_050__k141_10972_19 or TRUNC_050__k141_22184_5

3. Glycerone phosphate phosphohydrolase (alkaline optimum), EC 3.1.3.2, 3.1.3.1
   H2O + Glycerone-phosphate => Phosphate + Glycerone  (cytosol)
   Genes: TRUNC_050__k141_10972_19 or TRUNC_050__k141_22184_5

4. thiamin monophosphate phosphohydrolase, EC 3.1.3.2, 3.1.3.1
   H2O + Thiamine phosphate => Phosphate + Thiamin  (cytosol)
   Genes: TRUNC_050__k141_10972_19 or TRUNC_050__k141_22184_5

5. 4-Nitrophenyl phosphate phosphohydrolase, EC 3.1.3.2, 3.1.3.1
   H2O + 4-Nitrophenyl phosphate => Phosphate + PNP  (cytosol)
   Genes: TRUNC_050__k141_10972_19 or TRUNC_050__k141_22184_5

Subsystem: phosphate acquisition